Biosynthesis of amino acids - Burkholderia thailandensis 2003015869
KEGG pathway btha01230
Organism: Burkholderia thailandensis 2003015869 (Prokaryotes > Bacteria > Betaproteobacteria > Burkholderia)
The steps and any description are KEGG's general ones. This genome's genes are matched to them by orthology.
Class: Pathway map

Valine/isoleucine biosynthesis, pyruvate => valine / 2-oxobutanoate => isoleucine (module M00019, complete in this genome):
(1) Pyruvate => (S)-2-Acetolactate. (S)-2-Acetolactate + CO2 <=> 2 Pyruvate (R00226, EC 2.2.1.6). Catalysed by acetolactate synthase I/II/III large subunit: DR62_1121, DR62_2298, DR62_3502, DR62_4445, DR62_5406; acetolactate synthase I/III small subunit: DR62_2299.
(2) (S)-2-Acetolactate <=> 3-Hydroxy-3-methyl-2-oxobutanoic acid (R05071, EC 1.1.1.86). Catalysed by ketol-acid reductoisomerase: DR62_2300, DR62_4613.
(3) 3-Hydroxy-3-methyl-2-oxobutanoic acid => (R)-2,3-Dihydroxy-3-methylbutanoate. (R)-2,3-Dihydroxy-3-methylbutanoate + NADP+ <=> 3-Hydroxy-3-methyl-2-oxobutanoic acid + NADPH + H+ (R04440, EC 1.1.1.86). Catalysed by ketol-acid reductoisomerase: DR62_2300, DR62_4613.
- Alternative to steps 2-3: (S)-2-Acetolactate => (R)-2,3-Dihydroxy-3-methylbutanoate. (R)-2,3-Dihydroxy-3-methylbutanoate + NADP+ <=> (S)-2-Acetolactate + NADPH + H+ (R04439, EC 1.1.1.86). Catalysed by ketol-acid reductoisomerase: DR62_2300, DR62_4613.
(4) (R)-2,3-Dihydroxy-3-methylbutanoate => 3-Methyl-2-oxobutanoic acid. (R)-2,3-Dihydroxy-3-methylbutanoate <=> 3-Methyl-2-oxobutanoic acid + H2O (R04441, EC 4.2.1.9). Catalysed by dihydroxy-acid dehydratase: DR62_2039.
(5) 3-Methyl-2-oxobutanoic acid <=> L-Valine. L-Valine + 2-Oxoglutarate <=> 3-Methyl-2-oxobutanoic acid + L-Glutamate (R01214, EC 2.6.1.42). Catalysed by branched-chain amino acid aminotransferase: DR62_1855, DR62_5487.
(6) New starting compound: 2-Oxobutanoate => (S)-2-Aceto-2-hydroxybutanoate. Pyruvate + 2-Oxobutanoate <=> (S)-2-Aceto-2-hydroxybutanoate + CO2 (R08648, EC 2.2.1.6). Catalysed by acetolactate synthase I/II/III large subunit: DR62_1121, DR62_2298, DR62_3502, DR62_4445, DR62_5406; acetolactate synthase I/III small subunit: DR62_2299.
(7) (S)-2-Aceto-2-hydroxybutanoate <=> (R)-3-Hydroxy-3-methyl-2-oxopentanoate (R05069, EC 1.1.1.86). Catalysed by ketol-acid reductoisomerase: DR62_2300, DR62_4613.
(8) (R)-3-Hydroxy-3-methyl-2-oxopentanoate => (R)-2,3-Dihydroxy-3-methylpentanoate. (R)-2,3-Dihydroxy-3-methylpentanoate + NADP+ <=> (R)-3-Hydroxy-3-methyl-2-oxopentanoate + NADPH + H+ (R05068, EC 1.1.1.86). Catalysed by ketol-acid reductoisomerase: DR62_2300, DR62_4613.
(9) (R)-2,3-Dihydroxy-3-methylpentanoate => (S)-3-Methyl-2-oxopentanoic acid. (R)-2,3-Dihydroxy-3-methylpentanoate <=> (S)-3-Methyl-2-oxopentanoic acid + H2O (R05070, EC 4.2.1.9). Catalysed by dihydroxy-acid dehydratase: DR62_2039.
(10) (S)-3-Methyl-2-oxopentanoic acid <=> L-Isoleucine. L-Isoleucine + 2-Oxoglutarate <=> (S)-3-Methyl-2-oxopentanoic acid + L-Glutamate (R02199, EC 2.6.1.42). Catalysed by branched-chain amino acid aminotransferase: DR62_1855, DR62_5487.

Lysine biosynthesis, succinyl-DAP pathway, aspartate => lysine (module M00016, complete in this genome):
(1) L-Aspartate => 4-Phospho-L-aspartate. ATP + L-Aspartate <=> ADP + 4-Phospho-L-aspartate (R00480, EC 2.7.2.4). Catalysed by aspartate kinase: DR62_3284.
(2) 4-Phospho-L-aspartate => L-Aspartate 4-semialdehyde. L-Aspartate 4-semialdehyde + Orthophosphate + NADP+ <=> 4-Phospho-L-aspartate + NADPH + H+ (R02291, EC 1.2.1.11). Catalysed by aspartate-semialdehyde dehydrogenase: DR62_5631.
(3) L-Aspartate 4-semialdehyde => (2S,4S)-4-Hydroxy-2,3,4,5-tetrahydrodipicolinate. L-Aspartate 4-semialdehyde + Pyruvate <=> (2S,4S)-4-Hydroxy-2,3,4,5-tetrahydrodipicolinate + H2O (R10147, EC 4.3.3.7). Catalysed by 4-hydroxy-tetrahydrodipicolinate synthase: DR62_1517, DR62_1998, DR62_3303.
(4) (2S,4S)-4-Hydroxy-2,3,4,5-tetrahydrodipicolinate => 2,3,4,5-Tetrahydrodipicolinate. 2,3,4,5-Tetrahydrodipicolinate + NAD+ + H2O <=> (2S,4S)-4-Hydroxy-2,3,4,5-tetrahydrodipicolinate + NADH + H+ (R04198, EC 1.17.1.8). Catalysed by 4-hydroxy-tetrahydrodipicolinate reductase: DR62_657. Alternatively: 2,3,4,5-Tetrahydrodipicolinate + NADP+ + H2O <=> (2S,4S)-4-Hydroxy-2,3,4,5-tetrahydrodipicolinate + NADPH + H+ (R04199, EC 1.17.1.8). Catalysed by 4-hydroxy-tetrahydrodipicolinate reductase: DR62_657.
(5) 2,3,4,5-Tetrahydrodipicolinate => N-Succinyl-2-L-amino-6-oxoheptanedioate. Succinyl-CoA + 2,3,4,5-Tetrahydrodipicolinate + H2O <=> CoA + N-Succinyl-2-L-amino-6-oxoheptanedioate (R04365, EC 2.3.1.117). Catalysed by 2,3,4,5-tetrahydropyridine-2,6-dicarboxylate N-succinyltransferase: DR62_3213.
(6) N-Succinyl-2-L-amino-6-oxoheptanedioate => N-Succinyl-LL-2,6-diaminoheptanedioate. N-Succinyl-LL-2,6-diaminoheptanedioate + 2-Oxoglutarate <=> N-Succinyl-2-L-amino-6-oxoheptanedioate + L-Glutamate (R04475, EC 2.6.1.17). Catalysed by acetylornithine/N-succinyldiaminopimelate aminotransferase: argD (DR62_1988); N-succinyldiaminopimelate aminotransferase: DR62_3212.
(7) N-Succinyl-LL-2,6-diaminoheptanedioate => LL-2,6-Diaminoheptanedioate. N-Succinyl-LL-2,6-diaminoheptanedioate + H2O <=> Succinate + LL-2,6-Diaminoheptanedioate (R02734, EC 3.5.1.18). Catalysed by succinyl-diaminopimelate desuccinylase: DR62_3215.
(8) LL-2,6-Diaminoheptanedioate <=> meso-2,6-Diaminoheptanedioate (R02735, EC 5.1.1.7). Catalysed by diaminopimelate epimerase: DR62_1364.
(9) meso-2,6-Diaminoheptanedioate => L-Lysine. meso-2,6-Diaminoheptanedioate <=> L-Lysine + CO2 (R00451, EC 4.1.1.20). Catalysed by diaminopimelate decarboxylase: DR62_4615, DR62_936.

Histidine biosynthesis, PRPP => histidine (module M00026, complete in this genome):
(1) 5-Phospho-alpha-D-ribose 1-diphosphate => 1-(5-Phospho-D-ribosyl)-ATP. 1-(5-Phospho-D-ribosyl)-ATP + Diphosphate <=> ATP + 5-Phospho-alpha-D-ribose 1-diphosphate (R01071, EC 2.4.2.17). Catalysed by ATP phosphoribosyltransferase: hisG (DR62_898); ATP phosphoribosyltransferase regulatory subunit: hisZ (DR62_2992).
(2) 1-(5-Phospho-D-ribosyl)-ATP => Phosphoribosyl-AMP. 1-(5-Phospho-D-ribosyl)-ATP + H2O <=> Phosphoribosyl-AMP + Diphosphate (R04035, EC 3.6.1.31). Catalysed by phosphoribosyl-ATP pyrophosphohydrolase: DR62_889.
(3) Phosphoribosyl-AMP => 5-(5-Phospho-D-ribosylaminoformimino)-1-(5-phosphoribosyl)-imidazole-4-carboxamide. Phosphoribosyl-AMP + H2O <=> 5-(5-Phospho-D-ribosylaminoformimino)-1-(5-phosphoribosyl)-imidazole-4-carboxamide (R04037, EC 3.5.4.19). Catalysed by phosphoribosyl-AMP cyclohydrolase: DR62_890.
(4) 5-(5-Phospho-D-ribosylaminoformimino)-1-(5-phosphoribosyl)-imidazole-4-carboxamide <=> N-(5'-Phospho-D-1'-ribulosylformimino)-5-amino-1-(5''-phospho-D-ribosyl)-4-imidazolecarboxamide (R04640, EC 5.3.1.16). Catalysed by phosphoribosylformimino-5-aminoimidazole carboxamide ribotide isomerase: DR62_892.
(5) N-(5'-Phospho-D-1'-ribulosylformimino)-5-amino-1-(5''-phospho-D-ribosyl)-4-imidazolecarboxamide => D-erythro-1-(Imidazol-4-yl)glycerol 3-phosphate. N-(5'-Phospho-D-1'-ribulosylformimino)-5-amino-1-(5''-phospho-D-ribosyl)-4-imidazolecarboxamide + L-Glutamine <=> D-erythro-1-(Imidazol-4-yl)glycerol 3-phosphate + 1-(5'-Phosphoribosyl)-5-amino-4-imidazolecarboxamide + L-Glutamate (R04558, EC 4.3.2.10). Catalysed by imidazole glycerol-phosphate synthase subunit HisF: DR62_891; imidazole glycerol-phosphate synthase subunit HisH: hisH (DR62_893).
(6) D-erythro-1-(Imidazol-4-yl)glycerol 3-phosphate => 3-(Imidazol-4-yl)-2-oxopropyl phosphate. D-erythro-1-(Imidazol-4-yl)glycerol 3-phosphate <=> 3-(Imidazol-4-yl)-2-oxopropyl phosphate + H2O (R03457, EC 4.2.1.19). Catalysed by imidazoleglycerol-phosphate dehydratase: DR62_895.
(7) 3-(Imidazol-4-yl)-2-oxopropyl phosphate => L-Histidinol phosphate. L-Histidinol phosphate + 2-Oxoglutarate <=> 3-(Imidazol-4-yl)-2-oxopropyl phosphate + L-Glutamate (R03243, EC 2.6.1.9). Catalysed by histidinol-phosphate aminotransferase: DR62_1665, DR62_896.
(8) L-Histidinol phosphate => L-Histidinol. L-Histidinol phosphate + H2O <=> L-Histidinol + Orthophosphate (R03013, EC 3.1.3.15). Catalysed by histidinol-phosphatase: DR62_552.
(9) L-Histidinol => L-Histidinal. L-Histidinol + NAD+ <=> L-Histidinal + NADH + H+ (R03012, EC 1.1.1.23). Catalysed by histidinol dehydrogenase: DR62_897.
(10) L-Histidinal => L-Histidine. L-Histidinal + H2O + NAD+ <=> L-Histidine + NADH + H+ (R01163, EC 1.1.1.23). Catalysed by histidinol dehydrogenase: DR62_897.

Shikimate pathway, phosphoenolpyruvate + erythrose-4P => chorismate (module M00022, complete in this genome):
(1) Phosphoenolpyruvate + D-Erythrose 4-phosphate => 2-Dehydro-3-deoxy-D-arabino-heptonate 7-phosphate. Phosphoenolpyruvate + D-Erythrose 4-phosphate + H2O <=> 2-Dehydro-3-deoxy-D-arabino-heptonate 7-phosphate + Orthophosphate (R01826, EC 2.5.1.54). Catalysed by 3-deoxy-7-phosphoheptulonate synthase: DR62_3844, DR62_572.
(2) 2-Dehydro-3-deoxy-D-arabino-heptonate 7-phosphate => 3-Dehydroquinate. 2-Dehydro-3-deoxy-D-arabino-heptonate 7-phosphate <=> 3-Dehydroquinate + Orthophosphate (R03083, EC 4.2.3.4). Catalysed by 3-dehydroquinate synthase: DR62_927.
(3) 3-Dehydroquinate => 3-Dehydroshikimate. 3-Dehydroquinate <=> 3-Dehydroshikimate + H2O (R03084, EC 4.2.1.10). Catalysed by 3-dehydroquinate dehydratase II: DR62_4578, DR62_700.
(4) 3-Dehydroshikimate => Shikimate. Shikimate + NADP+ <=> 3-Dehydroshikimate + NADPH + H+ (R02413, EC 1.1.1.25). Catalysed by shikimate dehydrogenase: aroE (DR62_694).
(5) Shikimate => Shikimate 3-phosphate. ATP + Shikimate <=> ADP + Shikimate 3-phosphate (R02412, EC 2.7.1.71). Catalysed by shikimate kinase: DR62_928.
(6) Shikimate 3-phosphate => 5-O-(1-Carboxyvinyl)-3-phosphoshikimate. Phosphoenolpyruvate + Shikimate 3-phosphate <=> Orthophosphate + 5-O-(1-Carboxyvinyl)-3-phosphoshikimate (R03460, EC 2.5.1.19). Catalysed by 3-phosphoshikimate 1-carboxyvinyltransferase: DR62_215.
(7) 5-O-(1-Carboxyvinyl)-3-phosphoshikimate => Chorismate. 5-O-(1-Carboxyvinyl)-3-phosphoshikimate <=> Chorismate + Orthophosphate (R01714, EC 4.2.3.5). Catalysed by chorismate synthase: DR62_2630.

Tryptophan biosynthesis, chorismate => tryptophan (module M00023, complete in this genome):
(1) Chorismate => Anthranilate. Chorismate + Ammonia <=> Anthranilate + Pyruvate + H2O (R00985, EC 4.1.3.27). Catalysed by anthranilate synthase component I: DR62_778; anthranilate synthase component II: DR62_779. Alternatively: Chorismate + L-Glutamine <=> Anthranilate + Pyruvate + L-Glutamate (R00986, EC 4.1.3.27). Catalysed by anthranilate synthase component I: DR62_778; anthranilate synthase component II: DR62_779.
(2) Anthranilate => N-(5-Phospho-D-ribosyl)anthranilate. N-(5-Phospho-D-ribosyl)anthranilate + Diphosphate <=> Anthranilate + 5-Phospho-alpha-D-ribose 1-diphosphate (R01073, EC 2.4.2.18). Catalysed by anthranilate phosphoribosyltransferase: trpD (DR62_780).
(3) N-(5-Phospho-D-ribosyl)anthranilate <=> 1-(2-Carboxyphenylamino)-1-deoxy-D-ribulose 5-phosphate (R03509, EC 5.3.1.24). Catalysed by phosphoribosylanthranilate isomerase: DR62_5634.
(4) 1-(2-Carboxyphenylamino)-1-deoxy-D-ribulose 5-phosphate => Indoleglycerol phosphate. 1-(2-Carboxyphenylamino)-1-deoxy-D-ribulose 5-phosphate <=> Indoleglycerol phosphate + CO2 + H2O (R03508, EC 4.1.1.48). Catalysed by indole-3-glycerol phosphate synthase: trpC (DR62_781).
(5) Indoleglycerol phosphate => L-Tryptophan. L-Serine + Indoleglycerol phosphate <=> L-Tryptophan + D-Glyceraldehyde 3-phosphate + H2O (R02722, EC 4.2.1.20). Catalysed by tryptophan synthase alpha chain: DR62_5637; tryptophan synthase beta chain: DR62_5635.

Ornithine biosynthesis, glutamate => ornithine (module M00028, complete in this genome):
(1) L-Glutamate => N-Acetyl-L-glutamate. Acetyl-CoA + L-Glutamate <=> CoA + N-Acetyl-L-glutamate (R00259, EC 2.3.1.1). Catalysed by glutamate N-acetyltransferase / amino-acid N-acetyltransferase: argJ (DR62_735); amino-acid N-acetyltransferase: DR62_1.
(2) N-Acetyl-L-glutamate => N-Acetyl-L-glutamate 5-phosphate. ATP + N-Acetyl-L-glutamate <=> ADP + N-Acetyl-L-glutamate 5-phosphate (R02649, EC 2.7.2.8). Catalysed by acetylglutamate kinase: DR62_1353.
(3) N-Acetyl-L-glutamate 5-phosphate => N-Acetyl-L-glutamate 5-semialdehyde. N-Acetyl-L-glutamate 5-semialdehyde + Orthophosphate + NADP+ <=> N-Acetyl-L-glutamate 5-phosphate + NADPH + H+ (R03443, EC 1.2.1.38). Catalysed by N-acetyl-gamma-glutamyl-phosphate reductase: DR62_1020.
(4) N-Acetyl-L-glutamate 5-semialdehyde => N-Acetylornithine. N-Acetylornithine + 2-Oxoglutarate <=> N-Acetyl-L-glutamate 5-semialdehyde + L-Glutamate (R02283, EC 2.6.1.11). Catalysed by acetylornithine/N-succinyldiaminopimelate aminotransferase: argD.
(5) N-Acetylornithine => L-Ornithine. N-Acetylornithine + H2O <=> Acetate + L-Ornithine (R00669, EC 3.5.1.16). Catalysed by acetylornithine deacetylase: DR62_3144. Alternatively: N-Acetylornithine + L-Glutamate <=> L-Ornithine + N-Acetyl-L-glutamate (R02282, EC 2.3.1.35). Catalysed by glutamate N-acetyltransferase / amino-acid N-acetyltransferase: argJ.

Glycolysis, core module involving three-carbon compounds (module M00002, complete in this genome):
(1) Glycerone phosphate <=> D-Glyceraldehyde 3-phosphate. D-Glyceraldehyde 3-phosphate <=> Glycerone phosphate (R01015, EC 5.3.1.1). Catalysed by triosephosphate isomerase (TIM): DR62_2311.
(2) D-Glyceraldehyde 3-phosphate <=> 3-Phospho-D-glyceroyl phosphate. D-Glyceraldehyde 3-phosphate + Orthophosphate + NAD+ <=> 3-Phospho-D-glyceroyl phosphate + NADH + H+ (R01061, EC 1.2.1.12). Catalysed by glyceraldehyde 3-phosphate dehydrogenase (phosphorylating): gapA (DR62_668).
(3) 3-Phospho-D-glyceroyl phosphate <=> 3-Phospho-D-glycerate. ATP + 3-Phospho-D-glycerate <=> ADP + 3-Phospho-D-glyceroyl phosphate (R01512, EC 2.7.2.3). Catalysed by phosphoglycerate kinase: DR62_1858.
(4) 3-Phospho-D-glycerate <=> 2-Phospho-D-glycerate. 2-Phospho-D-glycerate <=> 3-Phospho-D-glycerate (R01518, EC 5.4.2.11). Catalysed by 2,3-bisphosphoglycerate-dependent phosphoglycerate mutase: gpmA (DR62_1610); 2,3-bisphosphoglycerate-dependent phosphoglycerate mutase: DR62_622.
(5) 2-Phospho-D-glycerate <=> Phosphoenolpyruvate. 2-Phospho-D-glycerate <=> Phosphoenolpyruvate + H2O (R00658, EC 4.2.1.11). Catalysed by enolase 1/2/3: eno (DR62_3315).
(6) Phosphoenolpyruvate => Pyruvate. ATP + Pyruvate <=> ADP + Phosphoenolpyruvate (R00200, EC 2.7.1.40). Catalysed by pyruvate kinase: DR62_1859, DR62_5118.

Threonine biosynthesis, aspartate => homoserine => threonine (module M00018, complete in this genome):
(1) L-Aspartate => 4-Phospho-L-aspartate. Reaction R00480 (DR62_3284), as in step 1 of module M00016.
(2) 4-Phospho-L-aspartate => L-Aspartate 4-semialdehyde. Reaction R02291 (DR62_5631), as in step 2 of module M00016.
(3) L-Aspartate 4-semialdehyde => L-Homoserine. L-Homoserine + NAD+ <=> L-Aspartate 4-semialdehyde + NADH + H+ (R01773, EC 1.1.1.3). Catalysed by homoserine dehydrogenase: DR62_3038. Alternatively: L-Homoserine + NADP+ <=> L-Aspartate 4-semialdehyde + NADPH + H+ (R01775, EC 1.1.1.3). Catalysed by homoserine dehydrogenase: DR62_3038.
(4) L-Homoserine => O-Phospho-L-homoserine. ATP + L-Homoserine <=> ADP + O-Phospho-L-homoserine (R01771, EC 2.7.1.39). Catalysed by homoserine kinase type II: DR62_5519.
(5) O-Phospho-L-homoserine => L-Threonine. O-Phospho-L-homoserine + H2O <=> L-Threonine + Orthophosphate (R01466, EC 4.2.3.1). Catalysed by threonine synthase: DR62_3037.

Pentose phosphate pathway, non-oxidative phase, fructose-6P => ribose-5P (module M00007, complete in this genome):
(1) D-Fructose 6-phosphate + D-Glyceraldehyde 3-phosphate <=> D-Erythrose 4-phosphate + D-Xylulose 5-phosphate (R01067, EC 2.2.1.1). Catalysed by transketolase: DR62_3266, DR62_3267, DR62_669.
(2) D-Erythrose 4-phosphate + D-Fructose 6-phosphate <=> Sedoheptulose 7-phosphate + D-Glyceraldehyde 3-phosphate. Sedoheptulose 7-phosphate + D-Glyceraldehyde 3-phosphate <=> D-Erythrose 4-phosphate + D-Fructose 6-phosphate (R08575, EC 2.2.1.2). Catalysed by transaldolase: DR62_2185.
(3) Sedoheptulose 7-phosphate + D-Glyceraldehyde 3-phosphate <=> D-Ribose 5-phosphate + D-Xylulose 5-phosphate (R01641, EC 2.2.1.1). Catalysed by transketolase: DR62_3266, DR62_3267, DR62_669.
(4) D-Xylulose 5-phosphate <=> D-Ribulose 5-phosphate. D-Ribulose 5-phosphate <=> D-Xylulose 5-phosphate (R01529, EC 5.1.3.1). Catalysed by ribulose-phosphate 3-epimerase: DR62_776.
(5) D-Ribulose 5-phosphate <=> D-Ribose 5-phosphate. D-Ribose 5-phosphate <=> D-Ribulose 5-phosphate (R01056, EC 5.3.1.6). Catalysed by ribose 5-phosphate isomerase A: DR62_2723.

Serine biosynthesis, glycerate-3P => serine (module M00020, complete in this genome):
(1) 3-Phospho-D-glycerate <=> 3-Phosphonooxypyruvate. 3-Phospho-D-glycerate + NAD+ <=> 3-Phosphonooxypyruvate + NADH + H+ (R01513, EC 1.1.1.95). Catalysed by D-3-phosphoglycerate dehydrogenase / 2-oxoglutarate reductase: DR62_1316, DR62_2360, DR62_3923.
(2) 3-Phosphonooxypyruvate <=> O-Phospho-L-serine. O-Phospho-L-serine + 2-Oxoglutarate <=> 3-Phosphonooxypyruvate + L-Glutamate (R04173, EC 2.6.1.52). Catalysed by phosphoserine aminotransferase: DR62_217, DR62_3263.
(3) O-Phospho-L-serine => L-Serine. O-Phospho-L-serine + H2O <=> L-Serine + Orthophosphate (R00582, EC 3.1.3.3). Catalysed by phosphoserine phosphatase: DR62_2972, DR62_5060.

Phenylalanine biosynthesis, chorismate => phenylpyruvate => phenylalanine (module M00024, complete in this genome):
(1) Chorismate <=> Prephenate (R01715, EC 5.4.99.5). Catalysed by chorismate mutase: DR62_255; chorismate mutase / prephenate dehydratase: DR62_216.
(2) Prephenate => Phenylpyruvate. Prephenate <=> Phenylpyruvate + H2O + CO2 (R01373, EC 4.2.1.51, 4.2.1.91). Catalysed by cyclohexadienyl dehydratase: DR62_1149; chorismate mutase / prephenate dehydratase: DR62_216.
(3) Phenylpyruvate => L-Phenylalanine. L-Phenylalanine + 2-Oxoglutarate <=> Phenylpyruvate + L-Glutamate (R00694, EC 2.6.1.57, 2.6.1.9). Catalysed by histidinol-phosphate aminotransferase: DR62_1665, DR62_896; aromatic-amino-acid transaminase: DR62_4040, DR62_4551, DR62_4798.

Citrate cycle, first carbon oxidation, oxaloacetate => 2-oxoglutarate (module M00010, complete in this genome):
(1) Oxaloacetate + Acetyl-CoA => Citrate. Citrate + CoA <=> Acetyl-CoA + H2O + Oxaloacetate (R00351, EC 2.3.3.1, 2.3.3.5). Catalysed by citrate synthase: DR62_1950, DR62_3600, gltA (DR62_5621); 2-methylcitrate synthase: DR62_4707.
(2) Citrate => Isocitrate. Citrate <=> cis-Aconitate + H2O (R01325, EC 4.2.1.3). Catalysed by aconitate hydratase: acnA (DR62_5610). Then: Isocitrate <=> cis-Aconitate + H2O (R01900, EC 4.2.1.3). Catalysed by aconitate hydratase: acnA. Alternatively: Citrate <=> Isocitrate (R01324, EC 4.2.1.3). Catalysed by aconitate hydratase: acnA.
(3) Isocitrate => 2-Oxoglutarate. Isocitrate + NADP+ <=> Oxalosuccinate + NADPH + H+ (R01899, EC 1.1.1.42). Catalysed by isocitrate dehydrogenase: DR62_1956. Then: Oxalosuccinate <=> 2-Oxoglutarate + CO2 (R00268, EC 1.1.1.42). Catalysed by isocitrate dehydrogenase: DR62_1956. Alternatively: Isocitrate + NADP+ <=> 2-Oxoglutarate + CO2 + NADPH + H+ (R00267, EC 1.1.1.42). Catalysed by isocitrate dehydrogenase: DR62_1956.

Proline biosynthesis, glutamate => proline (module M00015, complete in this genome):
(1) L-Glutamate => L-Glutamyl 5-phosphate. ATP + L-Glutamate <=> ADP + L-Glutamyl 5-phosphate (R00239, EC 2.7.2.11). Catalysed by glutamate 5-kinase: DR62_720.
(2) L-Glutamyl 5-phosphate => L-Glutamate 5-semialdehyde. L-Glutamate 5-semialdehyde + Orthophosphate + NADP+ <=> L-Glutamyl 5-phosphate + NADPH + H+ (R03313, EC 1.2.1.41). Catalysed by glutamate-5-semialdehyde dehydrogenase: DR62_651.
(3) L-Glutamate 5-semialdehyde => (S)-1-Pyrroline-5-carboxylate. L-Glutamate 5-semialdehyde <=> (S)-1-Pyrroline-5-carboxylate + H2O (R03314). Non-enzymatic.
(4) (S)-1-Pyrroline-5-carboxylate => L-Proline. L-Proline + NADP+ <=> (S)-1-Pyrroline-5-carboxylate + NADPH + H+ (R01251, EC 1.5.1.2). Catalysed by pyrroline-5-carboxylate reductase: DR62_580.

Arginine biosynthesis, ornithine => arginine (module M00844, complete in this genome):
(1) Carbamoyl phosphate + L-Ornithine => L-Citrulline. Carbamoyl phosphate + L-Ornithine <=> Orthophosphate + L-Citrulline (R01398, EC 2.1.3.3). Catalysed by ornithine carbamoyltransferase: DR62_1930, DR62_2851.
(2) L-Citrulline + L-Aspartate => N-(L-Arginino)succinate. ATP + L-Citrulline + L-Aspartate <=> AMP + Diphosphate + N-(L-Arginino)succinate (R01954, EC 6.3.4.5). Catalysed by argininosuccinate synthase: DR62_1476.
(3) N-(L-Arginino)succinate => L-Arginine + Fumarate. N-(L-Arginino)succinate <=> Fumarate + L-Arginine (R01086, EC 4.3.2.1). Catalysed by argininosuccinate lyase: DR62_2075, DR62_3258.

Methionine biosynthesis, aspartate => homoserine => methionine (module M00017, partly present):
(1) L-Aspartate => 4-Phospho-L-aspartate. Reaction R00480 (DR62_3284), as in step 1 of module M00016.
(2) 4-Phospho-L-aspartate => L-Aspartate 4-semialdehyde. Reaction R02291 (DR62_5631), as in step 2 of module M00016.
(3) L-Aspartate 4-semialdehyde => L-Homoserine. Reaction R01773 (DR62_3038), as in step 3 of module M00018. Alternatively: Reaction R01775 (DR62_3038), as in step 3 of module M00018.
(4) L-Homoserine => O-Succinyl-L-homoserine. Succinyl-CoA + L-Homoserine <=> CoA + O-Succinyl-L-homoserine (R01777, EC 2.3.1.46). Catalysed by homoserine O-acetyltransferase/O-succinyltransferase: metX (DR62_1350).
(5) O-Succinyl-L-homoserine => L-Cystathionine. Reaction R03260. No gene is listed for this step.
(6) From the product of step 3: L-Homoserine => O-Phospho-L-homoserine. Reaction R01771 (DR62_5519), as in step 4 of module M00018.
(7) O-Phospho-L-homoserine => L-Cystathionine. Reaction R13363. No gene is listed for this step.
(8) L-Cystathionine => L-Homocysteine. L-Cystathionine + H2O <=> L-Homocysteine + Ammonia + Pyruvate (R01286, EC 4.4.1.13). Catalysed by cysteine-S-conjugate beta-lyase: DR62_2973.
(9) L-Homocysteine => L-Methionine. 5-Methyltetrahydrofolate + L-Homocysteine <=> Tetrahydrofolate + L-Methionine (R00946, EC 2.1.1.13). Catalysed by 5-methyltetrahydrofolate--homocysteine methyltransferase: DR62_1551, DR62_1552. Alternatively: 5-Methyltetrahydropteroyltri-L-glutamate + L-Homocysteine <=> Tetrahydropteroyltri-L-glutamate + L-Methionine (R04405, EC 2.1.1.14). Catalysed by 5-methyltetrahydropteroyltriglutamate--homocysteine methyltransferase: DR62_244.

Isoleucine biosynthesis, pyruvate => 2-oxobutanoate (module M00535, partly present):
(1) Pyruvate => (R)-2-Methylmalate. Reaction R07399. No gene is listed for this step.
(2) (R)-2-Methylmalate => 2-Methylmaleate. (R)-2-Methylmalate <=> 2-Methylmaleate + H2O (R03896, EC 4.2.1.35). Catalysed by 3-isopropylmalate/(R)-2-methylmalate dehydratase large subunit: DR62_5627; 3-isopropylmalate/(R)-2-methylmalate dehydratase small subunit: DR62_5629.
(3) 2-Methylmaleate => D-erythro-3-Methylmalate. 2-Methylmaleate + H2O <=> D-erythro-3-Methylmalate (R03898, EC 4.2.1.35). Catalysed by 3-isopropylmalate/(R)-2-methylmalate dehydratase large subunit: DR62_5627; 3-isopropylmalate/(R)-2-methylmalate dehydratase small subunit: DR62_5629.
(4) D-erythro-3-Methylmalate => 2-Oxobutanoate. 2-Oxobutanoate + CO2 + NADH + H+ <=> D-erythro-3-Methylmalate + NAD+ (R00994, EC 1.1.1.85). Catalysed by 3-isopropylmalate dehydrogenase: DR62_5630.

Formaldehyde assimilation, ribulose monophosphate pathway (module M00345, partly present):
(1) D-Ribulose 5-phosphate + Formaldehyde <=> D-arabino-Hex-3-ulose 6-phosphate. Reaction R05338. No gene is listed for this step.
(2) D-arabino-Hex-3-ulose 6-phosphate <=> D-Fructose 6-phosphate. Reaction R05339. No gene is listed for this step.
(3) D-Fructose 6-phosphate <=> D-Fructose 1,6-bisphosphate. ATP + D-Fructose 6-phosphate <=> ADP + D-Fructose 1,6-bisphosphate (R00756, EC 2.7.1.11). Catalysed by 6-phosphofructokinase 2: DR62_5328.
(4) D-Fructose 1,6-bisphosphate <=> D-Glyceraldehyde 3-phosphate. D-Fructose 1,6-bisphosphate <=> Glycerone phosphate + D-Glyceraldehyde 3-phosphate (R01068, EC 4.1.2.13). Catalysed by fructose-bisphosphate aldolase, class II: DR62_1860.

Further reactions:
- N-Acetyl-L-citrulline => L-Citrulline. N-Acetyl-L-citrulline + H2O <=> Acetate + L-Citrulline (R09107, EC 3.5.1.16). Catalysed by acetylornithine deacetylase: DR62_3144.
- L-Threonine => 2-Oxobutanoate. L-Threonine <=> 2-Oxobutanoate + Ammonia (R00996, EC 4.3.1.19). Catalysed by threonine dehydratase: DR62_1749, DR62_3145, DR62_3827.
- L-Methionine => S-Adenosyl-L-methionine. Orthophosphate + Diphosphate + S-Adenosyl-L-methionine <=> ATP + L-Methionine + H2O (R00177, EC 2.5.1.6). Catalysed by S-adenosylmethionine synthetase: DR62_1366.
- S-Adenosyl-L-homocysteine => S-Ribosyl-L-homocysteine. S-Adenosyl-L-homocysteine + H2O <=> S-Ribosyl-L-homocysteine + Adenine (R00194, EC 3.2.2.9). Catalysed by adenosylhomocysteine nucleosidase: DR62_2613.
- 3-(4-Hydroxyphenyl)pyruvate => L-Tyrosine. L-Tyrosine + 2-Oxoglutarate <=> 3-(4-Hydroxyphenyl)pyruvate + L-Glutamate (R00734, EC 2.6.1.57, 2.6.1.9). Catalysed by histidinol-phosphate aminotransferase: DR62_1665, DR62_896; aromatic-amino-acid transaminase: DR62_4040, DR62_4551, DR62_4798.
- Prephenate => L-Arogenate. Oxaloacetate + L-Arogenate <=> L-Aspartate + Prephenate (R01731, EC 2.6.1.57). Catalysed by aromatic-amino-acid transaminase: DR62_4040, DR62_4551, DR62_4798.
- L-Arogenate => L-Phenylalanine. L-Arogenate <=> L-Phenylalanine + H2O + CO2 (R00691, EC 4.2.1.51, 4.2.1.91). Catalysed by cyclohexadienyl dehydratase: DR62_1149; chorismate mutase / prephenate dehydratase: DR62_216.
- L-Serine => O-Acetyl-L-serine. L-Serine + Acetyl-CoA <=> O-Acetyl-L-serine + CoA (R00586, EC 2.3.1.30). Catalysed by serine O-acetyltransferase: DR62_3293, DR62_4927.
- D-Ribose 5-phosphate => 5-Phospho-alpha-D-ribose 1-diphosphate. ATP + D-Ribose 5-phosphate <=> AMP + 5-Phospho-alpha-D-ribose 1-diphosphate (R01049, EC 2.7.6.1). Catalysed by ribose-phosphate pyrophosphokinase: DR62_1668, DR62_3454.
- 3-Methyl-2-oxobutanoic acid => alpha-Isopropylmalate. alpha-Isopropylmalate + CoA <=> Acetyl-CoA + 3-Methyl-2-oxobutanoic acid + H2O (R01213, EC 2.3.3.13). Catalysed by 2-isopropylmalate synthase: DR62_1654, DR62_2303.
- alpha-Isopropylmalate => (2R,3S)-3-Isopropylmalate. (2R,3S)-3-Isopropylmalate <=> alpha-Isopropylmalate (R10170, EC 4.2.1.33). Catalysed by 3-isopropylmalate/(R)-2-methylmalate dehydratase large subunit: DR62_5627; 3-isopropylmalate/(R)-2-methylmalate dehydratase small subunit: DR62_5629.
- (2R,3S)-3-Isopropylmalate => 4-Methyl-2-oxopentanoate. (2R,3S)-3-Isopropylmalate + NAD+ <=> 4-Methyl-2-oxopentanoate + CO2 + NADH + H+ (R10052, EC 1.1.1.85). Catalysed by 3-isopropylmalate dehydrogenase: DR62_5630.
- L-Aspartate => L-Asparagine. ATP + L-Aspartate + L-Glutamine + H2O <=> AMP + Diphosphate + L-Asparagine + L-Glutamate (R00578, EC 6.3.5.4). Catalysed by asparagine synthase (glutamine-hydrolysing): DR62_4197, DR62_5152.
- L-Glutamate => L-Glutamine. ATP + L-Glutamate + Ammonia <=> ADP + Orthophosphate + L-Glutamine (R00253, EC 6.3.1.2). Catalysed by glutamine synthetase: DR62_25, glnA (DR62_3366), DR62_4402.
- L-Glutamine => L-Glutamate. 2 L-Glutamate + NADP+ <=> L-Glutamine + 2-Oxoglutarate + NADPH + H+ (R00114, EC 1.4.1.13). Catalysed by glutamate synthase (NADPH) large chain: DR62_918; glutamate synthase (NADPH) small chain: gltD (DR62_916).
- L-Threonine <=> Glycine. L-Threonine <=> Glycine + Acetaldehyde (R00751, EC 4.1.2.48). Catalysed by threonine aldolase: DR62_4664.
- Glycine <=> L-Serine. 5,10-Methylenetetrahydrofolate + Glycine + H2O <=> Tetrahydrofolate + L-Serine (R00945, EC 2.1.2.1). Catalysed by glycine hydroxymethyltransferase: glyA (DR62_4326), glyA (DR62_483).
- L-Serine => Pyruvate. L-Serine <=> Pyruvate + Ammonia (R00220, EC 4.3.1.17, 4.3.1.19). Catalysed by L-serine dehydratase: DR62_1120, DR62_3914; threonine dehydratase: DR62_1749, DR62_3145, DR62_3827.
- 2-Oxoglutarate <=> L-Glutamate. L-Alanine + 2-Oxoglutarate <=> Pyruvate + L-Glutamate (R00258, EC 2.6.1.2). Catalysed by alanine-synthesizing transaminase: DR62_3039.
- (S)-1-Pyrroline-5-carboxylate => L-Proline. L-Proline + NAD+ <=> (S)-1-Pyrroline-5-carboxylate + NADH + H+ (R01248, EC 1.5.1.2). Catalysed by pyrroline-5-carboxylate reductase: DR62_580.
- L-Phenylalanine => L-Tyrosine. Tetrahydrobiopterin + L-Phenylalanine + Oxygen <=> Dihydrobiopterin + L-Tyrosine + H2O (R01795, EC 1.14.16.1). Catalysed by phenylalanine-4-hydroxylase: DR62_1180.
- O-Acetyl-L-serine => S-Sulfo-L-cysteine. O-Acetyl-L-serine + Thiosulfate <=> S-Sulfo-L-cysteine + Acetate (R03132, EC 2.5.1.144). Catalysed by S-sulfo-L-cysteine synthase (O-acetyl-L-serine-dependent): DR62_205.
- L-Histidinol => L-Histidine. L-Histidinol + 2 NAD+ + H2O <=> L-Histidine + 2 NADH + 2 H+ (R01158, EC 1.1.1.23). Catalysed by histidinol dehydrogenase: DR62_897.
- L-Leucine <=> 4-Methyl-2-oxopentanoate. L-Leucine + 2-Oxoglutarate <=> 4-Methyl-2-oxopentanoate + L-Glutamate (R01090, EC 2.6.1.42). Catalysed by branched-chain amino acid aminotransferase: DR62_1855, DR62_5487.

Modules complete in this genome:
- Valine/isoleucine biosynthesis, pyruvate => valine / 2-oxobutanoate => isoleucine (M00019)
- Serine biosynthesis, glycerate-3P => serine (M00020)
- Shikimate pathway, phosphoenolpyruvate + erythrose-4P => chorismate (M00022)
- Tryptophan biosynthesis, chorismate => tryptophan (M00023)
- Phenylalanine biosynthesis, chorismate => phenylpyruvate => phenylalanine (M00024)
- Histidine biosynthesis, PRPP => histidine (M00026)
- Ornithine biosynthesis, glutamate => ornithine (M00028)
- Citrate cycle, first carbon oxidation, oxaloacetate => 2-oxoglutarate (M00010)
- Glycolysis, core module involving three-carbon compounds (M00002)
- PRPP biosynthesis, ribose-5P => PRPP (M00005)
- Pentose phosphate pathway, non-oxidative phase, fructose-6P => ribose-5P (M00007)
- Proline biosynthesis, glutamate => proline (M00015)
- Lysine biosynthesis, succinyl-DAP pathway, aspartate => lysine (M00016)
- Threonine biosynthesis, aspartate => homoserine => threonine (M00018)
- Isoleucine biosynthesis, threonine => 2-oxobutanoate => isoleucine (M00570)
- Leucine biosynthesis, 2-oxoisovalerate => 2-oxoisocaproate (M00432)
- Arginine biosynthesis, ornithine => arginine (M00844)
